STARCH AND SUCROSE METABOLISM in an organism or community that the file does not name
Subsystem of reduced_model_S37 (LewisLabUCSD/iCHO3K), a genome-scale metabolic model of an organism or community that the file does not name. It holds 8 reactions and 8 genes.

reaction | equation | compartment | EC | gene rule | PMID
GGNG: glycogenin self-glucosylation | 8 udpglucose + tyr-194 of apo-glycogenin protein (primer for glycogen synthesis) → 8 H+ + 8 udp c9h11n2o12p2 + primed glycogenin (glycogenin-8[1,4-glc]) | cytosol | - | (Gyg1 and Gys2) or (Gyg1 and Gys1) | -
GLGNS1: glycogen synthase (ggn -> glygn1) | 3 udpglucose + primed glycogenin (glycogenin-8[1,4-glc]) → 3 H+ + 3 udp c9h11n2o12p2 + glycogen, structure 1 (glycogenin-11[1,4-glc]) | cytosol | - | (Gyg1 and Gys2) or (Gyg1 and Gys1) | -
GLBRAN: 1,4-alpha-glucan branching enzyme (glygn1 -> glygn2) | glycogen, structure 1 (glycogenin-11[1,4-glc]) → glycogen, structure 2 (glycogenin-1,6-{7[1,4-glc], 4[1,4-glc]}) | cytosol | - | Gbe1 | -
MLTG1ly: Maltodextrin glucosidase (maltotriose), lysosome | h2o + maltotriose c18h32o16 → d-glucose + maltose c12h22o11 | lysosome | 3.2.1.20 | Gaa | -
MALTly: alpha-glucosidase, lysosomal | h2o + maltose c12h22o11 → 2 d-glucose | lysosome | 3.2.1.20 | Gaa | -
RE0926E: Alpha-Amylase | h2o + maltopentaose → d-glucose + maltotetraose | extracellular space | 3.2.1.20, 3.2.1.74 | LOC100766318 or LOC100767001 | -
RE0915E: Alpha-Amylase | h2o + maltotetraose → maltotriose c18h32o16 + d-glucose | extracellular space | - | LOC100766318 or LOC100767001 | -
UDPGD: UDPglucose 6-dehydrogenase | h2o + 2 NAD+ + udpglucose → 3 H+ + 2 NADH + udp-d-glucuronate | cytosol | 1.1.1.22 | LOC100767827 | -

Genes: Gyg1, Gys2, Gys1, Gbe1, Gaa, LOC100766318, LOC100767001, LOC100767827